Biosynthesis of amino acids - Rhodococcus sp. PBTS 1
KEGG pathway rhu01230
Organism: Rhodococcus sp. PBTS 1 (Prokaryotes > Bacteria > Actinomycetota > Rhodococcus)
The steps and any description are KEGG's general ones. This genome's genes are matched to them by orthology.
Class: Pathway map

Valine/isoleucine biosynthesis, pyruvate => valine / 2-oxobutanoate => isoleucine (module M00019, complete in this genome)
1. Pyruvate => (S)-2-Acetolactate. (S)-2-Acetolactate + CO2 <=> 2 Pyruvate (R00226, EC 2.2.1.6). Catalysed by acetolactate synthase I/II/III large subunit: ilvB1 (A3Q40_01302); acetolactate synthase I/III small subunit: ilvH (A3Q40_01303).
2. (S)-2-Acetolactate <=> 3-Hydroxy-3-methyl-2-oxobutanoic acid (R05071, EC 1.1.1.86). Catalysed by ketol-acid reductoisomerase: ilvC (A3Q40_01304).
3. 3-Hydroxy-3-methyl-2-oxobutanoic acid => (R)-2,3-Dihydroxy-3-methylbutanoate. (R)-2,3-Dihydroxy-3-methylbutanoate + NADP+ <=> 3-Hydroxy-3-methyl-2-oxobutanoic acid + NADPH + H+ (R04440, EC 1.1.1.86). Catalysed by ketol-acid reductoisomerase: ilvC.
* Alternative to steps 2-3: (S)-2-Acetolactate => (R)-2,3-Dihydroxy-3-methylbutanoate. (R)-2,3-Dihydroxy-3-methylbutanoate + NADP+ <=> (S)-2-Acetolactate + NADPH + H+ (R04439, EC 1.1.1.86). Catalysed by ketol-acid reductoisomerase: ilvC.
4. (R)-2,3-Dihydroxy-3-methylbutanoate => 3-Methyl-2-oxobutanoic acid. (R)-2,3-Dihydroxy-3-methylbutanoate <=> 3-Methyl-2-oxobutanoic acid + H2O (R04441, EC 4.2.1.9). Catalysed by dihydroxy-acid dehydratase: ilvD (A3Q40_03931).
5. 3-Methyl-2-oxobutanoic acid <=> L-Valine. L-Valine + 2-Oxoglutarate <=> 3-Methyl-2-oxobutanoic acid + L-Glutamate (R01214, EC 2.6.1.42). Catalysed by branched-chain amino acid aminotransferase: ilvE (A3Q40_01160).
6. New starting compound: 2-Oxobutanoate => (S)-2-Aceto-2-hydroxybutanoate. Pyruvate + 2-Oxobutanoate <=> (S)-2-Aceto-2-hydroxybutanoate + CO2 (R08648, EC 2.2.1.6). Catalysed by acetolactate synthase I/II/III large subunit: ilvB1; acetolactate synthase I/III small subunit: ilvH.
7. (S)-2-Aceto-2-hydroxybutanoate <=> (R)-3-Hydroxy-3-methyl-2-oxopentanoate (R05069, EC 1.1.1.86). Catalysed by ketol-acid reductoisomerase: ilvC.
8. (R)-3-Hydroxy-3-methyl-2-oxopentanoate => (R)-2,3-Dihydroxy-3-methylpentanoate. (R)-2,3-Dihydroxy-3-methylpentanoate + NADP+ <=> (R)-3-Hydroxy-3-methyl-2-oxopentanoate + NADPH + H+ (R05068, EC 1.1.1.86). Catalysed by ketol-acid reductoisomerase: ilvC.
9. (R)-2,3-Dihydroxy-3-methylpentanoate => (S)-3-Methyl-2-oxopentanoic acid. (R)-2,3-Dihydroxy-3-methylpentanoate <=> (S)-3-Methyl-2-oxopentanoic acid + H2O (R05070, EC 4.2.1.9). Catalysed by dihydroxy-acid dehydratase: ilvD.
10. (S)-3-Methyl-2-oxopentanoic acid <=> L-Isoleucine. L-Isoleucine + 2-Oxoglutarate <=> (S)-3-Methyl-2-oxopentanoic acid + L-Glutamate (R02199, EC 2.6.1.42). Catalysed by branched-chain amino acid aminotransferase: ilvE.

Lysine biosynthesis, succinyl-DAP pathway, aspartate => lysine (module M00016, complete in this genome)
1. L-Aspartate => 4-Phospho-L-aspartate. ATP + L-Aspartate <=> ADP + 4-Phospho-L-aspartate (R00480, EC 2.7.2.4). Catalysed by aspartate kinase: ask (A3Q40_03505).
2. 4-Phospho-L-aspartate => L-Aspartate 4-semialdehyde. L-Aspartate 4-semialdehyde + Orthophosphate + NADP+ <=> 4-Phospho-L-aspartate + NADPH + H+ (R02291, EC 1.2.1.11). Catalysed by aspartate-semialdehyde dehydrogenase: asd (A3Q40_03504).
3. L-Aspartate 4-semialdehyde => (2S,4S)-4-Hydroxy-2,3,4,5-tetrahydrodipicolinate. L-Aspartate 4-semialdehyde + Pyruvate <=> (2S,4S)-4-Hydroxy-2,3,4,5-tetrahydrodipicolinate + H2O (R10147, EC 4.3.3.7). Catalysed by 4-hydroxy-tetrahydrodipicolinate synthase: dapA (A3Q40_01444).
4. (2S,4S)-4-Hydroxy-2,3,4,5-tetrahydrodipicolinate => 2,3,4,5-Tetrahydrodipicolinate. 2,3,4,5-Tetrahydrodipicolinate + NAD+ + H2O <=> (2S,4S)-4-Hydroxy-2,3,4,5-tetrahydrodipicolinate + NADH + H+ (R04198, EC 1.17.1.8). Catalysed by 4-hydroxy-tetrahydrodipicolinate reductase: dapB (A3Q40_01433). Alternatively: 2,3,4,5-Tetrahydrodipicolinate + NADP+ + H2O <=> (2S,4S)-4-Hydroxy-2,3,4,5-tetrahydrodipicolinate + NADPH + H+ (R04199, EC 1.17.1.8). Catalysed by 4-hydroxy-tetrahydrodipicolinate reductase: dapB.
5. 2,3,4,5-Tetrahydrodipicolinate => N-Succinyl-2-L-amino-6-oxoheptanedioate. Succinyl-CoA + 2,3,4,5-Tetrahydrodipicolinate + H2O <=> CoA + N-Succinyl-2-L-amino-6-oxoheptanedioate (R04365, EC 2.3.1.117). Catalysed by 2,3,4,5-tetrahydropyridine-2,6-dicarboxylate N-succinyltransferase: dapD (A3Q40_02317).
6. N-Succinyl-2-L-amino-6-oxoheptanedioate => N-Succinyl-LL-2,6-diaminoheptanedioate. N-Succinyl-LL-2,6-diaminoheptanedioate + 2-Oxoglutarate <=> N-Succinyl-2-L-amino-6-oxoheptanedioate + L-Glutamate (R04475, EC 2.6.1.17). Catalysed by acetylornithine/N-succinyldiaminopimelate aminotransferase: argD (A3Q40_01859); N-succinyldiaminopimelate aminotransferase: dapC (A3Q40_02759).
7. N-Succinyl-LL-2,6-diaminoheptanedioate => LL-2,6-Diaminoheptanedioate. N-Succinyl-LL-2,6-diaminoheptanedioate + H2O <=> Succinate + LL-2,6-Diaminoheptanedioate (R02734, EC 3.5.1.18). Catalysed by succinyl-diaminopimelate desuccinylase: dapE_3 (A3Q40_02316).
8. LL-2,6-Diaminoheptanedioate <=> meso-2,6-Diaminoheptanedioate (R02735, EC 5.1.1.7). Catalysed by diaminopimelate epimerase: dapF (A3Q40_01471).
9. meso-2,6-Diaminoheptanedioate => L-Lysine. meso-2,6-Diaminoheptanedioate <=> L-Lysine + CO2 (R00451, EC 4.1.1.20). Catalysed by diaminopimelate decarboxylase: lysA (A3Q40_00801).

Histidine biosynthesis, PRPP => histidine (module M00026, complete in this genome)
1. 5-Phospho-alpha-D-ribose 1-diphosphate => 1-(5-Phospho-D-ribosyl)-ATP. 1-(5-Phospho-D-ribosyl)-ATP + Diphosphate <=> ATP + 5-Phospho-alpha-D-ribose 1-diphosphate (R01071, EC 2.4.2.17). Catalysed by ATP phosphoribosyltransferase: hisG (A3Q40_01717).
2. 1-(5-Phospho-D-ribosyl)-ATP => Phosphoribosyl-AMP. 1-(5-Phospho-D-ribosyl)-ATP + H2O <=> Phosphoribosyl-AMP + Diphosphate (R04035, EC 3.6.1.31). Catalysed by phosphoribosyl-ATP pyrophosphohydrolase: hisE (A3Q40_01716).
3. Phosphoribosyl-AMP => 5-(5-Phospho-D-ribosylaminoformimino)-1-(5-phosphoribosyl)-imidazole-4-carboxamide. Phosphoribosyl-AMP + H2O <=> 5-(5-Phospho-D-ribosylaminoformimino)-1-(5-phosphoribosyl)-imidazole-4-carboxamide (R04037, EC 3.5.4.19). Catalysed by phosphoribosyl-AMP cyclohydrolase: hisI (A3Q40_01916).
4. 5-(5-Phospho-D-ribosylaminoformimino)-1-(5-phosphoribosyl)-imidazole-4-carboxamide <=> N-(5'-Phospho-D-1'-ribulosylformimino)-5-amino-1-(5''-phospho-D-ribosyl)-4-imidazolecarboxamide (R04640, EC 5.3.1.16). Catalysed by phosphoribosyl isomerase A: priA_2 (A3Q40_01919).
5. N-(5'-Phospho-D-1'-ribulosylformimino)-5-amino-1-(5''-phospho-D-ribosyl)-4-imidazolecarboxamide => D-erythro-1-(Imidazol-4-yl)glycerol 3-phosphate. N-(5'-Phospho-D-1'-ribulosylformimino)-5-amino-1-(5''-phospho-D-ribosyl)-4-imidazolecarboxamide + L-Glutamine <=> D-erythro-1-(Imidazol-4-yl)glycerol 3-phosphate + 1-(5'-Phosphoribosyl)-5-amino-4-imidazolecarboxamide + L-Glutamate (R04558, EC 4.3.2.10). Catalysed by imidazole glycerol-phosphate synthase subunit HisF: hisF (A3Q40_01917); imidazole glycerol-phosphate synthase subunit HisH: hisH (A3Q40_01920).
6. D-erythro-1-(Imidazol-4-yl)glycerol 3-phosphate => 3-(Imidazol-4-yl)-2-oxopropyl phosphate. D-erythro-1-(Imidazol-4-yl)glycerol 3-phosphate <=> 3-(Imidazol-4-yl)-2-oxopropyl phosphate + H2O (R03457, EC 4.2.1.19). Catalysed by imidazoleglycerol-phosphate dehydratase: hisB (A3Q40_01921).
7. 3-(Imidazol-4-yl)-2-oxopropyl phosphate => L-Histidinol phosphate. L-Histidinol phosphate + 2-Oxoglutarate <=> 3-(Imidazol-4-yl)-2-oxopropyl phosphate + L-Glutamate (R03243, EC 2.6.1.9). Catalysed by histidinol-phosphate aminotransferase: A3Q40_01127, hisC (A3Q40_01922), pat (A3Q40_03608).
8. L-Histidinol phosphate => L-Histidinol. L-Histidinol phosphate + H2O <=> L-Histidinol + Orthophosphate (R03013, EC 3.1.3.15). Catalysed by histidinol-phosphatase: hisN (A3Q40_01948).
9. L-Histidinol => L-Histidinal. L-Histidinol + NAD+ <=> L-Histidinal + NADH + H+ (R03012, EC 1.1.1.23). Catalysed by histidinol dehydrogenase: hisD (A3Q40_01923).
10. L-Histidinal => L-Histidine. L-Histidinal + H2O + NAD+ <=> L-Histidine + NADH + H+ (R01163, EC 1.1.1.23). Catalysed by histidinol dehydrogenase: hisD.

Shikimate pathway, phosphoenolpyruvate + erythrose-4P => chorismate (module M00022, complete in this genome)
1. Phosphoenolpyruvate + D-Erythrose 4-phosphate => 2-Dehydro-3-deoxy-D-arabino-heptonate 7-phosphate. Phosphoenolpyruvate + D-Erythrose 4-phosphate + H2O <=> 2-Dehydro-3-deoxy-D-arabino-heptonate 7-phosphate + Orthophosphate (R01826, EC 2.5.1.54). Catalysed by 3-deoxy-7-phosphoheptulonate synthase: aroG_1 (A3Q40_01192), aroG_2 (A3Q40_02763).
2. 2-Dehydro-3-deoxy-D-arabino-heptonate 7-phosphate => 3-Dehydroquinate. 2-Dehydro-3-deoxy-D-arabino-heptonate 7-phosphate <=> 3-Dehydroquinate + Orthophosphate (R03083, EC 4.2.3.4). Catalysed by 3-dehydroquinate synthase: aroB_1 (A3Q40_01606).
3. 3-Dehydroquinate => 3-Dehydroshikimate. 3-Dehydroquinate <=> 3-Dehydroshikimate + H2O (R03084, EC 4.2.1.10). Catalysed by 3-dehydroquinate dehydratase II: aroQ (A3Q40_00377).
4. 3-Dehydroshikimate => Shikimate. Reaction R02413. No gene is listed for this step.
5. Shikimate => Shikimate 3-phosphate. ATP + Shikimate <=> ADP + Shikimate 3-phosphate (R02412, EC 2.7.1.71). Catalysed by shikimate kinase: aroK (A3Q40_01605).
6. Shikimate 3-phosphate => 5-O-(1-Carboxyvinyl)-3-phosphoshikimate. Phosphoenolpyruvate + Shikimate 3-phosphate <=> Orthophosphate + 5-O-(1-Carboxyvinyl)-3-phosphoshikimate (R03460, EC 2.5.1.19). Catalysed by 3-phosphoshikimate 1-carboxyvinyltransferase: aroA (A3Q40_02010).
7. 5-O-(1-Carboxyvinyl)-3-phosphoshikimate => Chorismate. 5-O-(1-Carboxyvinyl)-3-phosphoshikimate <=> Chorismate + Orthophosphate (R01714, EC 4.2.3.5). Catalysed by chorismate synthase: aroC (A3Q40_01604).

Glycolysis, core module involving three-carbon compounds (module M00002, complete in this genome)
1. Glycerone phosphate <=> D-Glyceraldehyde 3-phosphate. D-Glyceraldehyde 3-phosphate <=> Glycerone phosphate (R01015, EC 5.3.1.1). Catalysed by triosephosphate isomerase (TIM): tpiA (A3Q40_01640).
2. D-Glyceraldehyde 3-phosphate <=> 3-Phospho-D-glyceroyl phosphate. D-Glyceraldehyde 3-phosphate + Orthophosphate + NAD+ <=> 3-Phospho-D-glyceroyl phosphate + NADH + H+ (R01061, EC 1.2.1.12). Catalysed by glyceraldehyde 3-phosphate dehydrogenase (phosphorylating): gapA (A3Q40_01638).
3. 3-Phospho-D-glyceroyl phosphate <=> 3-Phospho-D-glycerate. ATP + 3-Phospho-D-glycerate <=> ADP + 3-Phospho-D-glyceroyl phosphate (R01512, EC 2.7.2.3). Catalysed by phosphoglycerate kinase: pgk (A3Q40_01639).
4. 3-Phospho-D-glycerate <=> 2-Phospho-D-glycerate. 2-Phospho-D-glycerate <=> 3-Phospho-D-glycerate (R01518, EC 5.4.2.11). Catalysed by 2,3-bisphosphoglycerate-dependent phosphoglycerate mutase: gpmA_1 (A3Q40_00243).
5. 2-Phospho-D-glycerate <=> Phosphoenolpyruvate. 2-Phospho-D-glycerate <=> Phosphoenolpyruvate + H2O (R00658, EC 4.2.1.11). Catalysed by enolase 1/2/3: eno (A3Q40_02519).
6. Phosphoenolpyruvate => Pyruvate. ATP + Pyruvate <=> ADP + Phosphoenolpyruvate (R00200, EC 2.7.1.40). Catalysed by pyruvate kinase: pyk (A3Q40_01907).

Threonine biosynthesis, aspartate => homoserine => threonine (module M00018, complete in this genome)
1. L-Aspartate => 4-Phospho-L-aspartate. Reaction R00480 (ask), as in step 1 of module M00016.
2. 4-Phospho-L-aspartate => L-Aspartate 4-semialdehyde. Reaction R02291 (asd), as in step 2 of module M00016.
3. L-Aspartate 4-semialdehyde => L-Homoserine. L-Homoserine + NAD+ <=> L-Aspartate 4-semialdehyde + NADH + H+ (R01773, EC 1.1.1.3). Catalysed by homoserine dehydrogenase: hom (A3Q40_00802). Alternatively: L-Homoserine + NADP+ <=> L-Aspartate 4-semialdehyde + NADPH + H+ (R01775, EC 1.1.1.3). Catalysed by homoserine dehydrogenase: hom.
4. L-Homoserine => O-Phospho-L-homoserine. ATP + L-Homoserine <=> ADP + O-Phospho-L-homoserine (R01771, EC 2.7.1.39). Catalysed by homoserine kinase: thrB (A3Q40_00803).
5. O-Phospho-L-homoserine => L-Threonine. O-Phospho-L-homoserine + H2O <=> L-Threonine + Orthophosphate (R01466, EC 4.2.3.1). Catalysed by threonine synthase: thrC (A3Q40_03921).

Ornithine biosynthesis, glutamate => ornithine (module M00028, complete in this genome)
1. L-Glutamate => N-Acetyl-L-glutamate. Acetyl-CoA + L-Glutamate <=> CoA + N-Acetyl-L-glutamate (R00259, EC 2.3.1.1). Catalysed by amino-acid N-acetyltransferase: argA (A3Q40_01451); glutamate N-acetyltransferase / amino-acid N-acetyltransferase: argJ (A3Q40_01861); N-acetylglutamate synthase: A3Q40_00113.
2. N-Acetyl-L-glutamate => N-Acetyl-L-glutamate 5-phosphate. ATP + N-Acetyl-L-glutamate <=> ADP + N-Acetyl-L-glutamate 5-phosphate (R02649, EC 2.7.2.8). Catalysed by acetylglutamate kinase: argB (A3Q40_01860).
3. N-Acetyl-L-glutamate 5-phosphate => N-Acetyl-L-glutamate 5-semialdehyde. N-Acetyl-L-glutamate 5-semialdehyde + Orthophosphate + NADP+ <=> N-Acetyl-L-glutamate 5-phosphate + NADPH + H+ (R03443, EC 1.2.1.38). Catalysed by N-acetyl-gamma-glutamyl-phosphate reductase: argC (A3Q40_01862).
4. N-Acetyl-L-glutamate 5-semialdehyde => N-Acetylornithine. N-Acetylornithine + 2-Oxoglutarate <=> N-Acetyl-L-glutamate 5-semialdehyde + L-Glutamate (R02283, EC 2.6.1.11). Catalysed by acetylornithine/N-succinyldiaminopimelate aminotransferase: argD.
5. N-Acetylornithine => L-Ornithine. N-Acetylornithine + L-Glutamate <=> L-Ornithine + N-Acetyl-L-glutamate (R02282, EC 2.3.1.35). Catalysed by glutamate N-acetyltransferase / amino-acid N-acetyltransferase: argJ.

Pentose phosphate pathway, non-oxidative phase, fructose-6P => ribose-5P (module M00007, complete in this genome)
1. D-Fructose 6-phosphate + D-Glyceraldehyde 3-phosphate <=> D-Erythrose 4-phosphate + D-Xylulose 5-phosphate (R01067, EC 2.2.1.1). Catalysed by transketolase: tkt (A3Q40_01647).
2. D-Erythrose 4-phosphate + D-Fructose 6-phosphate <=> Sedoheptulose 7-phosphate + D-Glyceraldehyde 3-phosphate. Sedoheptulose 7-phosphate + D-Glyceraldehyde 3-phosphate <=> D-Erythrose 4-phosphate + D-Fructose 6-phosphate (R08575, EC 2.2.1.2). Catalysed by transaldolase: tal (A3Q40_01646).
3. Sedoheptulose 7-phosphate + D-Glyceraldehyde 3-phosphate <=> D-Ribose 5-phosphate + D-Xylulose 5-phosphate (R01641, EC 2.2.1.1). Catalysed by transketolase: tkt.
4. D-Xylulose 5-phosphate <=> D-Ribulose 5-phosphate. D-Ribulose 5-phosphate <=> D-Xylulose 5-phosphate (R01529, EC 5.1.3.1). Catalysed by ribulose-phosphate 3-epimerase: rpe (A3Q40_01627).
5. D-Ribulose 5-phosphate <=> D-Ribose 5-phosphate. D-Ribose 5-phosphate <=> D-Ribulose 5-phosphate (R01056, EC 5.3.1.6). Catalysed by ribose 5-phosphate isomerase B: rpiB (A3Q40_00975).

Serine biosynthesis, glycerate-3P => serine (module M00020, complete in this genome)
1. 3-Phospho-D-glycerate <=> 3-Phosphonooxypyruvate. 3-Phospho-D-glycerate + NAD+ <=> 3-Phosphonooxypyruvate + NADH + H+ (R01513, EC 1.1.1.95). Catalysed by D-3-phosphoglycerate dehydrogenase / 2-oxoglutarate reductase: serA (A3Q40_01305).
2. 3-Phosphonooxypyruvate <=> O-Phospho-L-serine. O-Phospho-L-serine + 2-Oxoglutarate <=> 3-Phosphonooxypyruvate + L-Glutamate (R04173, EC 2.6.1.52). Catalysed by phosphoserine aminotransferase: serC (A3Q40_02734).
3. O-Phospho-L-serine => L-Serine. O-Phospho-L-serine + H2O <=> L-Serine + Orthophosphate (R00582, EC 3.1.3.3). Catalysed by phosphoserine phosphatase: serB_2 (A3Q40_01273).

Citrate cycle, first carbon oxidation, oxaloacetate => 2-oxoglutarate (module M00010, complete in this genome)
1. Oxaloacetate + Acetyl-CoA => Citrate. Citrate + CoA <=> Acetyl-CoA + H2O + Oxaloacetate (R00351, EC 2.3.3.1). Catalysed by citrate synthase: gltA2 (A3Q40_02724), citA (A3Q40_02732).
2. Citrate => Isocitrate. Citrate <=> cis-Aconitate + H2O (R01325, EC 4.2.1.3). Catalysed by aconitate hydratase: acnA (A3Q40_01672). Then: Isocitrate <=> cis-Aconitate + H2O (R01900, EC 4.2.1.3). Catalysed by aconitate hydratase: acnA. Alternatively: Citrate <=> Isocitrate (R01324, EC 4.2.1.3). Catalysed by aconitate hydratase: acnA.
3. Isocitrate => 2-Oxoglutarate. Isocitrate + NADP+ <=> Oxalosuccinate + NADPH + H+ (R01899, EC 1.1.1.42). Catalysed by isocitrate dehydrogenase: icd (A3Q40_00661). Then: Oxalosuccinate <=> 2-Oxoglutarate + CO2 (R00268, EC 1.1.1.42). Catalysed by isocitrate dehydrogenase: icd. Alternatively: Isocitrate + NADP+ <=> 2-Oxoglutarate + CO2 + NADPH + H+ (R00267, EC 1.1.1.42). Catalysed by isocitrate dehydrogenase: icd.

Proline biosynthesis, glutamate => proline (module M00015, complete in this genome)
1. L-Glutamate => L-Glutamyl 5-phosphate. ATP + L-Glutamate <=> ADP + L-Glutamyl 5-phosphate (R00239, EC 2.7.2.11). Catalysed by glutamate 5-kinase: proB (A3Q40_01014).
2. L-Glutamyl 5-phosphate => L-Glutamate 5-semialdehyde. L-Glutamate 5-semialdehyde + Orthophosphate + NADP+ <=> L-Glutamyl 5-phosphate + NADPH + H+ (R03313, EC 1.2.1.41). Catalysed by glutamate-5-semialdehyde dehydrogenase: proA_1 (A3Q40_01028).
3. L-Glutamate 5-semialdehyde => (S)-1-Pyrroline-5-carboxylate. L-Glutamate 5-semialdehyde <=> (S)-1-Pyrroline-5-carboxylate + H2O (R03314). Non-enzymatic.
4. (S)-1-Pyrroline-5-carboxylate => L-Proline. L-Proline + NADP+ <=> (S)-1-Pyrroline-5-carboxylate + NADPH + H+ (R01251, EC 1.5.1.2). Catalysed by pyrroline-5-carboxylate reductase: proC (A3Q40_00251).

Arginine biosynthesis, ornithine => arginine (module M00844, complete in this genome)
1. Carbamoyl phosphate + L-Ornithine => L-Citrulline. Carbamoyl phosphate + L-Ornithine <=> Orthophosphate + L-Citrulline (R01398, EC 2.1.3.3). Catalysed by ornithine carbamoyltransferase: argF (A3Q40_01858).
2. L-Citrulline + L-Aspartate => N-(L-Arginino)succinate. ATP + L-Citrulline + L-Aspartate <=> AMP + Diphosphate + N-(L-Arginino)succinate (R01954, EC 6.3.4.5). Catalysed by argininosuccinate synthase: argG (A3Q40_01856).
3. N-(L-Arginino)succinate => L-Arginine + Fumarate. N-(L-Arginino)succinate <=> Fumarate + L-Arginine (R01086, EC 4.3.2.1). Catalysed by argininosuccinate lyase: argH (A3Q40_01855).

Methionine biosynthesis, aspartate => homoserine => methionine (module M00017, partly present)
1. L-Aspartate => 4-Phospho-L-aspartate. Reaction R00480 (ask), as in step 1 of module M00016.
2. 4-Phospho-L-aspartate => L-Aspartate 4-semialdehyde. Reaction R02291 (asd), as in step 2 of module M00016.
3. L-Aspartate 4-semialdehyde => L-Homoserine. Reaction R01773 (hom), as in step 3 of module M00018. Alternatively: Reaction R01775 (hom), as in step 3 of module M00018.
4. L-Homoserine => O-Succinyl-L-homoserine. Succinyl-CoA + L-Homoserine <=> CoA + O-Succinyl-L-homoserine (R01777, EC 2.3.1.46). Catalysed by homoserine O-acetyltransferase/O-succinyltransferase: metX (A3Q40_02143).
5. O-Succinyl-L-homoserine => L-Cystathionine. O-Succinyl-L-homoserine + L-Cysteine <=> L-Cystathionine + Succinate (R03260, EC 2.5.1.48). Catalysed by cystathionine gamma-synthase: metB (A3Q40_02403).
6. From the product of step 3: L-Homoserine => O-Phospho-L-homoserine. Reaction R01771 (thrB), as in step 4 of module M00018.
7. O-Phospho-L-homoserine => L-Cystathionine. Reaction R13363. No gene is listed for this step.
8. L-Cystathionine => L-Homocysteine. Reaction R01286. No gene is listed for this step.
9. L-Homocysteine => L-Methionine. 5-Methyltetrahydrofolate + L-Homocysteine <=> Tetrahydrofolate + L-Methionine (R00946, EC 2.1.1.13). Catalysed by 5-methyltetrahydrofolate--homocysteine methyltransferase: metH (A3Q40_01714).

Tryptophan biosynthesis, chorismate => tryptophan (module M00023, partly present)
1. Chorismate => Anthranilate. Chorismate + Ammonia <=> Anthranilate + Pyruvate + H2O (R00985, EC 4.1.3.27). Catalysed by anthranilate synthase component I: trpE (A3Q40_01914). Alternatively: Chorismate + L-Glutamine <=> Anthranilate + Pyruvate + L-Glutamate (R00986, EC 4.1.3.27). Catalysed by anthranilate synthase component I: trpE.
2. Anthranilate => N-(5-Phospho-D-ribosyl)anthranilate. N-(5-Phospho-D-ribosyl)anthranilate + Diphosphate <=> Anthranilate + 5-Phospho-alpha-D-ribose 1-diphosphate (R01073, EC 2.4.2.18). Catalysed by anthranilate phosphoribosyltransferase: trpD (A3Q40_01175).
3. N-(5-Phospho-D-ribosyl)anthranilate <=> 1-(2-Carboxyphenylamino)-1-deoxy-D-ribulose 5-phosphate (R03509, EC 5.3.1.24). Catalysed by phosphoribosyl isomerase A: priA_2.
4. 1-(2-Carboxyphenylamino)-1-deoxy-D-ribulose 5-phosphate => Indoleglycerol phosphate. 1-(2-Carboxyphenylamino)-1-deoxy-D-ribulose 5-phosphate <=> Indoleglycerol phosphate + CO2 + H2O (R03508, EC 4.1.1.48). Catalysed by indole-3-glycerol phosphate synthase: trpC (A3Q40_01912).
5. Indoleglycerol phosphate => L-Tryptophan. L-Serine + Indoleglycerol phosphate <=> L-Tryptophan + D-Glyceraldehyde 3-phosphate + H2O (R02722, EC 4.2.1.20). Catalysed by tryptophan synthase alpha chain: trpA (A3Q40_01910); tryptophan synthase beta chain: trpB (A3Q40_01911).

Phenylalanine biosynthesis, chorismate => phenylpyruvate => phenylalanine (module M00024, partly present)
1. Chorismate <=> Prephenate (R01715, EC 5.4.99.5). Catalysed by chorismate mutase: A3Q40_02637.
2. Prephenate => Phenylpyruvate. Prephenate <=> Phenylpyruvate + H2O + CO2 (R01373, EC 4.2.1.51). Catalysed by prephenate dehydratase: pheA (A3Q40_03673).
3. Phenylpyruvate => L-Phenylalanine. L-Phenylalanine + 2-Oxoglutarate <=> Phenylpyruvate + L-Glutamate (R00694, EC 2.6.1.9). Catalysed by histidinol-phosphate aminotransferase: A3Q40_01127, hisC, pat.

Tyrosine biosynthesis, chorismate => HPP => tyrosine (module M00025, partly present)
1. Chorismate => Prephenate. Reaction R01715 (A3Q40_02637), as in step 1 of module M00024.
2. Prephenate => 3-(4-Hydroxyphenyl)pyruvate. Prephenate + NAD+ <=> 3-(4-Hydroxyphenyl)pyruvate + CO2 + NADH + H+ (R01728, EC 1.3.1.12). Catalysed by prephenate dehydrogenase: tyrA_2 (A3Q40_03573).
3. 3-(4-Hydroxyphenyl)pyruvate => L-Tyrosine. L-Tyrosine + 2-Oxoglutarate <=> 3-(4-Hydroxyphenyl)pyruvate + L-Glutamate (R00734, EC 2.6.1.9). Catalysed by histidinol-phosphate aminotransferase: A3Q40_01127, hisC, pat.

Isoleucine biosynthesis, pyruvate => 2-oxobutanoate (module M00535, partly present)
1. Pyruvate => (R)-2-Methylmalate. Reaction R07399. No gene is listed for this step.
2. (R)-2-Methylmalate => 2-Methylmaleate. (R)-2-Methylmalate <=> 2-Methylmaleate + H2O (R03896, EC 4.2.1.35). Catalysed by 3-isopropylmalate/(R)-2-methylmalate dehydratase large subunit: leuC (A3Q40_01314), hacA (A3Q40_02894); 3-isopropylmalate/(R)-2-methylmalate dehydratase small subunit: leuD (A3Q40_01315), dmdB (A3Q40_02893).
3. 2-Methylmaleate => D-erythro-3-Methylmalate. 2-Methylmaleate + H2O <=> D-erythro-3-Methylmalate (R03898, EC 4.2.1.35). Catalysed by 3-isopropylmalate/(R)-2-methylmalate dehydratase large subunit: leuC, hacA; 3-isopropylmalate/(R)-2-methylmalate dehydratase small subunit: leuD, dmdB.
4. D-erythro-3-Methylmalate => 2-Oxobutanoate. 2-Oxobutanoate + CO2 + NADH + H+ <=> D-erythro-3-Methylmalate + NAD+ (R00994, EC 1.1.1.85). Catalysed by 3-isopropylmalate dehydrogenase: leuB (A3Q40_01306), hicd (A3Q40_01884).

Formaldehyde assimilation, ribulose monophosphate pathway (module M00345, partly present)
1. D-Ribulose 5-phosphate + Formaldehyde <=> D-arabino-Hex-3-ulose 6-phosphate. Reaction R05338. No gene is listed for this step.
2. D-arabino-Hex-3-ulose 6-phosphate <=> D-Fructose 6-phosphate. Reaction R05339. No gene is listed for this step.
3. D-Fructose 6-phosphate <=> D-Fructose 1,6-bisphosphate. ATP + D-Fructose 6-phosphate <=> ADP + D-Fructose 1,6-bisphosphate (R00756, EC 2.7.1.11). Catalysed by ATP-dependent phosphofructokinase / diphosphate-dependent phosphofructokinase: pfp (A3Q40_01297).
4. D-Fructose 1,6-bisphosphate <=> D-Glyceraldehyde 3-phosphate. D-Fructose 1,6-bisphosphate <=> Glycerone phosphate + D-Glyceraldehyde 3-phosphate (R01068, EC 4.1.2.13). Catalysed by fructose-bisphosphate aldolase, class II: fba_1 (A3Q40_00605), fba_2 (A3Q40_03197).

Further reactions
* L-Threonine => 2-Oxobutanoate. L-Threonine <=> 2-Oxobutanoate + Ammonia (R00996, EC 4.3.1.19). Catalysed by threonine dehydratase: ilvA (A3Q40_01244), tdcB (A3Q40_02402).
* L-Methionine => S-Adenosyl-L-methionine. Orthophosphate + Diphosphate + S-Adenosyl-L-methionine <=> ATP + L-Methionine + H2O (R00177, EC 2.5.1.6). Catalysed by S-adenosylmethionine synthetase: metK (A3Q40_01622).
* L-Arogenate => L-Phenylalanine. L-Arogenate <=> L-Phenylalanine + H2O + CO2 (R00691, EC 4.2.1.51). Catalysed by prephenate dehydratase: pheA.
* O-Acetyl-L-serine + Hydrogen sulfide => L-Cysteine. O-Acetyl-L-serine + Hydrogen sulfide <=> L-Cysteine + Acetate (R00897, EC 2.5.1.47). Catalysed by cysteine synthase: sbnA (A3Q40_03879).
* L-Serine + L-Homocysteine => L-Cystathionine. L-Serine + L-Homocysteine <=> L-Cystathionine + H2O (R01290, EC 4.2.1.22). Catalysed by cystathionine beta-synthase: cbs (A3Q40_02404).
* D-Ribose 5-phosphate => 5-Phospho-alpha-D-ribose 1-diphosphate. ATP + D-Ribose 5-phosphate <=> AMP + 5-Phospho-alpha-D-ribose 1-diphosphate (R01049, EC 2.7.6.1). Catalysed by ribose-phosphate pyrophosphokinase: prs (A3Q40_02530).
* L-Aspartate 4-semialdehyde => L-2,4-Diaminobutanoate. L-Glutamate + L-Aspartate 4-semialdehyde <=> 2-Oxoglutarate + L-2,4-Diaminobutanoate (R06977, EC 2.6.1.76). Catalysed by diaminobutyrate-2-oxoglutarate transaminase: ectB (A3Q40_01018).
* Pyruvate => Oxaloacetate. ATP + Pyruvate + HCO3- <=> ADP + Orthophosphate + Oxaloacetate (R00344, EC 6.4.1.1). Catalysed by pyruvate carboxylase: cfiB (A3Q40_01329).
* 3-Methyl-2-oxobutanoic acid => alpha-Isopropylmalate. alpha-Isopropylmalate + CoA <=> Acetyl-CoA + 3-Methyl-2-oxobutanoic acid + H2O (R01213, EC 2.3.3.13). Catalysed by 2-isopropylmalate synthase: leuA (A3Q40_03507).
* alpha-Isopropylmalate => (2R,3S)-3-Isopropylmalate. (2R,3S)-3-Isopropylmalate <=> alpha-Isopropylmalate (R10170, EC 4.2.1.33). Catalysed by 3-isopropylmalate/(R)-2-methylmalate dehydratase large subunit: leuC, hacA; 3-isopropylmalate/(R)-2-methylmalate dehydratase small subunit: leuD, dmdB.
* (2R,3S)-3-Isopropylmalate => 4-Methyl-2-oxopentanoate. (2R,3S)-3-Isopropylmalate + NAD+ <=> 4-Methyl-2-oxopentanoate + CO2 + NADH + H+ (R10052, EC 1.1.1.85). Catalysed by 3-isopropylmalate dehydrogenase: leuB, hicd.
* L-Aspartate => L-Asparagine. ATP + L-Aspartate + L-Glutamine + H2O <=> AMP + Diphosphate + L-Asparagine + L-Glutamate (R00578, EC 6.3.5.4). Catalysed by asparagine synthase (glutamine-hydrolysing): asnB (A3Q40_01167).
* L-Glutamate => L-Glutamine. ATP + L-Glutamate + Ammonia <=> ADP + Orthophosphate + L-Glutamine (R00253, EC 6.3.1.2). Catalysed by glutamine synthetase: glnA_1 (A3Q40_01140), glnA_2 (A3Q40_01150).
* L-Glutamine => L-Glutamate. 2 L-Glutamate + NADP+ <=> L-Glutamine + 2-Oxoglutarate + NADPH + H+ (R00114, EC 1.4.1.13). Catalysed by glutamate synthase (NADPH) large chain: gltB (A3Q40_03731); glutamate synthase (NADPH) small chain: gltD (A3Q40_03730).
* L-Threonine <=> Glycine. L-Threonine <=> Glycine + Acetaldehyde (R00751, EC 4.1.2.48). Catalysed by threonine aldolase: ltaA (A3Q40_02847).
* Glycine <=> L-Serine. 5,10-Methylenetetrahydrofolate + Glycine + H2O <=> Tetrahydrofolate + L-Serine (R00945, EC 2.1.2.1). Catalysed by glycine hydroxymethyltransferase: glyA1 (A3Q40_02389).
* L-Serine => Pyruvate. L-Serine <=> Pyruvate + Ammonia (R00220, EC 4.3.1.19). Catalysed by threonine dehydratase: ilvA, tdcB.
* 2-Oxoglutarate <=> L-Glutamate. L-Alanine + 2-Oxoglutarate <=> Pyruvate + L-Glutamate (R00258, EC 2.6.1.2). Catalysed by alanine-synthesizing transaminase: aspC_2 (A3Q40_03061).
* (S)-1-Pyrroline-5-carboxylate => L-Proline. L-Proline + NAD+ <=> (S)-1-Pyrroline-5-carboxylate + NADH + H+ (R01248, EC 1.5.1.2). Catalysed by pyrroline-5-carboxylate reductase: proC.
* O-Phospho-L-serine => L-Cysteine. O-Phospho-L-serine + Hydrogen sulfide <=> L-Cysteine + Orthophosphate (R07274, EC 2.5.1.47). Catalysed by cysteine synthase: sbnA.
* L-Histidinol => L-Histidine. L-Histidinol + 2 NAD+ + H2O <=> L-Histidine + 2 NADH + 2 H+ (R01158, EC 1.1.1.23). Catalysed by histidinol dehydrogenase: hisD.
* L-Leucine <=> 4-Methyl-2-oxopentanoate. L-Leucine + 2-Oxoglutarate <=> 4-Methyl-2-oxopentanoate + L-Glutamate (R01090, EC 2.6.1.42). Catalysed by branched-chain amino acid aminotransferase: ilvE.

Modules complete in this genome
* Valine/isoleucine biosynthesis, pyruvate => valine / 2-oxobutanoate => isoleucine (M00019)
* Serine biosynthesis, glycerate-3P => serine (M00020)
* Shikimate pathway, phosphoenolpyruvate + erythrose-4P => chorismate (M00022)
* Histidine biosynthesis, PRPP => histidine (M00026)
* Ornithine biosynthesis, glutamate => ornithine (M00028)
* Ectoine biosynthesis, aspartate => ectoine (M00033)
* Citrate cycle, first carbon oxidation, oxaloacetate => 2-oxoglutarate (M00010)
* Glycolysis, core module involving three-carbon compounds (M00002)
* PRPP biosynthesis, ribose-5P => PRPP (M00005)
* Pentose phosphate pathway, non-oxidative phase, fructose-6P => ribose-5P (M00007)
* Proline biosynthesis, glutamate => proline (M00015)
* Lysine biosynthesis, succinyl-DAP pathway, aspartate => lysine (M00016)
* Threonine biosynthesis, aspartate => homoserine => threonine (M00018)
* Isoleucine biosynthesis, threonine => 2-oxobutanoate => isoleucine (M00570)
* Leucine biosynthesis, 2-oxoisovalerate => 2-oxoisocaproate (M00432)
* Arginine biosynthesis, ornithine => arginine (M00844)
